KBase model GCF_000015665.1: Cysteine and methionine metabolism
Organism: Prochlorococcus marinus str. MIT 9515
16 reactions and 13 genes.
The model file names no subsystems; reactions are grouped by the subsystem or pathway that their identifiers have in BiGG, VMH, KEGG or MetaCyc, so a group may be only a fragment of its pathway.

1. acetyl-CoA:L-serine O-acetyltransferase, EC 2.3.1.30
   Acetyl-CoA + L-Serine -> CoA + O-Acetyl-L-serine  (cytosol)
   Genes: cysE

2. O3-acetyl-L-serine:hydrogen-sulfide 2-amino-2-carboxyethyltransferase, EC 2.5.1.47, 2.5.1.65
   H2S + O-Acetyl-L-serine -> Acetate + L-Cysteine  (cytosol)
   Genes: cysK and cysK

3. O-Acetyl-L-homoserine succinate-lyase (adding cysteine), EC 2.5.1.48
   L-Cysteine + O-Acetyl-L-homoserine <-> Acetate + H+ + Cystathionine  (cytosol)
   Genes: P9515_RS02315

4. L-Cysteine hydrogen-sulfide-lyase (deaminating; pyruvate-forming), EC 4.1.99.1, 4.4.1.1, 4.4.1.28
   H2O + L-Cysteine -> NH3 + Pyruvate + H+ + H2S  (cytosol)
   Genes: P9515_RS02320

5. O4-succinyl-L-homoserine:hydrogen sulfide S-(3-amino-3-carboxypropyl)transferase, EC 2.5.1.-, 2.5.1.48
   H2S + O-Succinyl-L-homoserine -> Succinate + Homocysteine  (cytosol)
   Genes: P9515_RS03515

6. 5-Methyltetrahydrofolate:L-homocysteine S-methyltransferase, EC 2.1.1.13
   Homocysteine + 5-Methyltetrahydrofolate <-> L-Methionine + Tetrahydrofolate  (cytosol)
   Genes: metH

7. ATP:L-methionine S-adenosyltransferase, EC 2.5.1.6
   H2O + ATP + L-Methionine -> Phosphate + PPi + S-Adenosyl-L-methionine + H+  (cytosol)
   Genes: metK

8. S-adenosyl-L-methionine carboxy-lyase [(5-deoxy-5-adenosyl)(3-aminopropyl)methylsulfonium-forming], EC 4.1.1.50
   S-Adenosyl-L-methionine + H+ -> CO2 + S-Adenosylmethioninamine  (cytosol)
   Genes: speD

9. S-Adenosylmethioninamine:putrescine 3-aminopropyltransferase, EC 2.5.1.16
   Putrescine + S-Adenosylmethioninamine -> H+ + 5-Methylthioadenosine + Spermidine  (cytosol)
   Genes: speE

10. S-methyl-5'-thioadenosine:phosphate S-methyl-5-thio-alpha-D-ribosyl-transferase, EC 2.4.2.28
   Phosphate + 5-Methylthioadenosine <-> Adenine + methylthioribose-1-phosphate  (cytosol)
   Genes: mtnP

11. L-methionine:oxidized-thioredoxin S-oxidoreductase, EC 1.8.4.13, 1.8.4.14
   H2O + L-Methionine + trdox <-> L-Methionine S-oxide + trdrd  (cytosol)
   Genes: msrA and msrA

12. O-acetyl-L-homoserine acetate-lyase (L-homocysteine forming)
   H2S2O3 + O-Acetyl-L-homoserine + trdrd -> Acetate + H+ + Sulfite + Homocysteine + trdox  (cytosol)
   Genes: P9515_RS03515

13. S-Adenosyl-L-homocysteine hydrolase, EC 3.3.1.1
   H2O + S-Adenosyl-homocysteine <-> Homocysteine + Adenosine  (cytosol)
   Genes: ahcY

14. O-acetyl-L-homoserine:hydrogen sulfide S-(3-amino-3-carboxypropyl)transferase, EC 2.5.1.49, 4.2.99.10
   H2S + O-Acetyl-L-homoserine -> Acetate + Homocysteine  (cytosol)
   Genes: P9515_RS03515

15. Succinyl-CoA:L-homoserine O-succinyltransferase, EC 2.3.1.46
   Succinyl-CoA + L-Homoserine -> CoA + O-Succinyl-L-homoserine  (cytosol)
   Genes: P9515_RS03520

16. O-Succinyl-L-homoserine succinate-lyase (deaminating; 2-oxobutanoate-forming), EC 2.5.1.48, 4.3.1.-
   H2O + O-Succinyl-L-homoserine -> NH3 + Succinate + H+ + 2-Oxobutyrate  (cytosol)
   Genes: P9515_RS02315